Metabolic pathways - Shewanella khirikhana (part 3 of 9)
KEGG pathway skh01100
Organism: Shewanella khirikhana (Prokaryotes > Bacteria > other Gammaproteobacteria > Shewanella)
Derived from the reference map by orthology, which does not show that the pathway is active here.

## Menaquinone biosynthesis, chorismate (+ polyprenyl-PP) => menaquinol (module M00116, complete in this genome)
3. 2-Succinyl-5-enolpyruvyl-6-hydroxy-3-cyclohexene-1-carboxylate <=> (1R,6R)-6-Hydroxy-2-succinylcyclohexa-2,4-diene-1-carboxylate. 2-Succinyl-5-enolpyruvyl-6-hydroxy-3-cyclohexene-1-carboxylate <=> (1R,6R)-6-Hydroxy-2-succinylcyclohexa-2,4-diene-1-carboxylate + Pyruvate (R08166, EC 4.2.99.20). Catalysed by 2-succinyl-6-hydroxy-2,4-cyclohexadiene-1-carboxylate synthase: menH (STH12_03402).
4. (1R,6R)-6-Hydroxy-2-succinylcyclohexa-2,4-diene-1-carboxylate <=> 2-Succinylbenzoate. 2-Succinylbenzoate + H2O <=> (1R,6R)-6-Hydroxy-2-succinylcyclohexa-2,4-diene-1-carboxylate (R04031, EC 4.2.1.113). Catalysed by o-succinylbenzoate synthase: menC (STH12_03403).
5. 2-Succinylbenzoate <=> 2-Succinylbenzoyl-CoA. ATP + 2-Succinylbenzoate + CoA <=> AMP + Diphosphate + 2-Succinylbenzoyl-CoA (R04030, EC 6.2.1.26). Catalysed by o-succinylbenzoate---CoA ligase: menE (STH12_03404).
6. 2-Succinylbenzoyl-CoA <=> 1,4-Dihydroxy-2-naphthoyl-CoA. 2-Succinylbenzoyl-CoA <=> 1,4-Dihydroxy-2-naphthoyl-CoA + H2O (R07263, EC 4.1.3.36). Catalysed by naphthoate synthase: menB (STH12_03626).
7. 1,4-Dihydroxy-2-naphthoyl-CoA <=> 1,4-Dihydroxy-2-naphthoate. 1,4-Dihydroxy-2-naphthoyl-CoA + H2O <=> 1,4-Dihydroxy-2-naphthoate + CoA (R07262, EC 3.1.2.28). Catalysed by 1,4-dihydroxy-2-naphthoyl-CoA hydrolase: ydiI (STH12_02830).
8. 1,4-Dihydroxy-2-naphthoate + all-trans-Polyprenyl diphosphate <=> Demethylmenaquinol. all-trans-Polyprenyl diphosphate + 1,4-Dihydroxy-2-naphthoate <=> Demethylmenaquinol + Diphosphate + CO2 (R10757, EC 2.5.1.74). Catalysed by 1,4-dihydroxy-2-naphthoate polyprenyltransferase: menA (STH12_00938).
9. Demethylmenaquinol <=> Menaquinol. Demethylmenaquinol + S-Adenosyl-L-methionine <=> Menaquinol + S-Adenosyl-L-homocysteine (R09736, EC 2.1.1.163). Catalysed by demethylmenaquinone methyltransferase / 2-methoxy-6-polyprenyl-1,4-benzoquinol methylase: ubiE_1 (STH12_03118).

## Ubiquinone biosynthesis, prokaryotes, chorismate (+ polyprenyl-PP) => ubiquinol (module M00117, complete in this genome)
1. Chorismate <=> 4-Hydroxybenzoate. 4-Hydroxybenzoate + Pyruvate <=> Chorismate (R01302, EC 4.1.3.40). Catalysed by chorismate lyase: ubiC (STH12_03610).
2. 4-Hydroxybenzoate + all-trans-Polyprenyl diphosphate <=> 4-Hydroxy-3-polyprenylbenzoate. all-trans-Polyprenyl diphosphate + 4-Hydroxybenzoate <=> 4-Hydroxy-3-polyprenylbenzoate + Diphosphate (R05000, EC 2.5.1.39). Catalysed by 4-hydroxybenzoate polyprenyltransferase: ubiA (STH12_04125).
3. 4-Hydroxy-3-polyprenylbenzoate <=> 2-Polyprenylphenol. 2-Polyprenylphenol + CO2 <=> 4-Hydroxy-3-polyprenylbenzoate (R04985, EC 4.1.1.98). Catalysed by 4-hydroxy-3-polyprenylbenzoate decarboxylase: ubiD (STH12_04146); flavin prenyltransferase: STH12_00291.
4. 2-Polyprenylphenol <=> 2-Polyprenyl-6-hydroxyphenol. 2-Polyprenylphenol + NADPH + H+ + Oxygen <=> 2-Polyprenyl-6-hydroxyphenol + NADP+ + H2O (R08768, EC 1.14.13.240). Catalysed by 2-polyprenylphenol 6-hydroxylase: ubiI (STH12_02599).
5. 2-Polyprenyl-6-hydroxyphenol <=> 2-Polyprenyl-6-methoxyphenol. 2-Polyprenyl-6-hydroxyphenol + S-Adenosyl-L-methionine <=> 2-Polyprenyl-6-methoxyphenol + S-Adenosyl-L-homocysteine (R08769, EC 2.1.1.222). Catalysed by 2-polyprenyl-6-hydroxyphenyl methylase / 3-demethylubiquinone-9 3-methyltransferase: ubiG (STH12_01407).
6. 2-Polyprenyl-6-methoxyphenol <=> 2-Methoxy-6-all-trans-polyprenyl-1,4-benzoquinol. 2-Polyprenyl-6-methoxyphenol + Oxygen <=> 2-Methoxy-6-all-trans-polyprenyl-1,4-benzoquinol + H2O (R12658, EC 1.14.13.-). Catalysed by 2-octaprenyl-6-methoxyphenol hydroxylase: ubiH (STH12_02600).
7. 2-Methoxy-6-all-trans-polyprenyl-1,4-benzoquinol <=> 5-Methoxy-2-methyl-3-(all-trans-polyprenyl)benzene-1,4-diol. S-Adenosyl-L-methionine + 2-Methoxy-6-all-trans-polyprenyl-1,4-benzoquinol <=> S-Adenosyl-L-homocysteine + 5-Methoxy-2-methyl-3-(all-trans-polyprenyl)benzene-1,4-diol (R09737, EC 2.1.1.201). Catalysed by demethylmenaquinone methyltransferase / 2-methoxy-6-polyprenyl-1,4-benzoquinol methylase: ubiE_1.
8. 5-Methoxy-2-methyl-3-(all-trans-polyprenyl)benzene-1,4-diol <=> 3-Demethylubiquinol. 5-Methoxy-2-methyl-3-(all-trans-polyprenyl)benzene-1,4-diol + Reduced acceptor + Oxygen <=> 3-Demethylubiquinol + Acceptor + H2O (R12067, EC 1.14.99.60). Catalysed by 3-demethoxyubiquinol 3-hydroxylase: ubiF (STH12_02376).
9. 3-Demethylubiquinol <=> Ubiquinol. S-Adenosyl-L-methionine + 3-Demethylubiquinol <=> S-Adenosyl-L-homocysteine + Ubiquinol (R12657, EC 2.1.1.64). Catalysed by 2-polyprenyl-6-hydroxyphenyl methylase / 3-demethylubiquinone-9 3-methyltransferase: ubiG.

## Thiamine biosynthesis, prokaryotes, AIR (+ DXP/tyrosine) => TMP/TPP (module M00127, complete in this genome)
1. Sulfur-carrier protein <=> Adenylyl-[sulfur-carrier protein]. Sulfur-carrier protein + ATP <=> Adenylyl-[sulfur-carrier protein] + Diphosphate (R07459, EC 2.7.7.73). Catalysed by sulfur carrier protein ThiS adenylyltransferase: thiF (STH12_01548).
2. Adenylyl-[sulfur-carrier protein] <=> Thiocarboxy-[sulfur-carrier protein]. [Enzyme]-S-sulfanylcysteine + Adenylyl-[sulfur-carrier protein] + Reduced acceptor <=> AMP + Thiocarboxy-[sulfur-carrier protein] + [Enzyme]-cysteine + Acceptor (R07461, EC 2.8.1.4). Catalysed by tRNA uracil 4-sulfurtransferase: thiI (STH12_02210).
3. New starting compound: L-Tyrosine <=> Iminoglycine. L-Tyrosine + S-Adenosyl-L-methionine + Reduced acceptor <=> Iminoglycine + 4-Cresol + 5'-Deoxyadenosine + L-Methionine + Acceptor (R10246, EC 4.1.99.19). Catalysed by 2-iminoacetate synthase: thiH (STH12_01545).
4. 1-Deoxy-D-xylulose 5-phosphate + Iminoglycine + Thiocarboxy-[sulfur-carrier protein] <=> 2-[(2R,5Z)-2-Carboxy-4-methylthiazol-5(2H)-ylidene]ethyl phosphate. 1-Deoxy-D-xylulose 5-phosphate + Iminoglycine + Thiocarboxy-[sulfur-carrier protein] <=> 2-[(2R,5Z)-2-Carboxy-4-methylthiazol-5(2H)-ylidene]ethyl phosphate + Sulfur-carrier protein + 2 H2O (R10247, EC 2.8.1.10). Catalysed by thiazole synthase: thiG (STH12_01546).
5. 2-[(2R,5Z)-2-Carboxy-4-methylthiazol-5(2H)-ylidene]ethyl phosphate <=> 2-(2-Carboxy-4-methylthiazol-5-yl)ethyl phosphate. Reaction R09977. No gene is listed for this step.
6. New starting compound: Aminoimidazole ribotide <=> 4-Amino-2-methyl-5-(phosphooxymethyl)pyrimidine. Aminoimidazole ribotide + S-Adenosyl-L-methionine <=> 4-Amino-2-methyl-5-(phosphooxymethyl)pyrimidine + 5'-Deoxyadenosine + L-Methionine + Formate + CO (R03472, EC 4.1.99.17). Catalysed by phosphomethylpyrimidine synthase: thiC (STH12_01550).
7. 4-Amino-2-methyl-5-(phosphooxymethyl)pyrimidine <=> 4-Amino-5-hydroxymethyl-2-methylpyrimidine diphosphate. ATP + 4-Amino-2-methyl-5-(phosphooxymethyl)pyrimidine <=> ADP + 4-Amino-5-hydroxymethyl-2-methylpyrimidine diphosphate (R04509, EC 2.7.4.7). Catalysed by hydroxymethylpyrimidine kinase / phosphomethylpyrimidine kinase / thiamine-phosphate diphosphorylase: thiE (STH12_01549).
8. 4-Amino-5-hydroxymethyl-2-methylpyrimidine diphosphate + 2-(2-Carboxy-4-methylthiazol-5-yl)ethyl phosphate <=> Thiamin monophosphate. 4-Amino-5-hydroxymethyl-2-methylpyrimidine diphosphate + 2-(2-Carboxy-4-methylthiazol-5-yl)ethyl phosphate <=> Thiamin monophosphate + Diphosphate + CO2 (R10712, EC 2.5.1.3). Catalysed by hydroxymethylpyrimidine kinase / phosphomethylpyrimidine kinase / thiamine-phosphate diphosphorylase: thiE.
9. Thiamin monophosphate <=> Thiamin diphosphate. ATP + Thiamin monophosphate <=> ADP + Thiamin diphosphate (R00617, EC 2.7.4.16). Catalysed by thiamine-monophosphate kinase: thiL (STH12_00562).

## Deoxyribonucleotide biosynthesis, ADP/GDP/CDP/UDP => dATP/dGTP/dCTP/dUTP (module M00053, complete in this genome)
1. ADP <=> dADP. dADP + Thioredoxin disulfide + H2O <=> Thioredoxin + ADP (R02017, EC 1.17.4.1). Catalysed by ribonucleoside-diphosphate reductase alpha chain: nrdA (STH12_01405); ribonucleoside-diphosphate reductase beta chain: nrdB (STH12_01404).
2. dADP <=> dATP. ATP + dADP <=> ADP + dATP (R01137, EC 2.7.4.6). Catalysed by nucleoside-diphosphate kinase: ndk (STH12_00870).
3. New starting compound: GDP <=> dGDP. dGDP + Thioredoxin disulfide + H2O <=> GDP + Thioredoxin (R02019, EC 1.17.4.1). Catalysed by ribonucleoside-diphosphate reductase alpha chain: nrdA; ribonucleoside-diphosphate reductase beta chain: nrdB.
4. dGDP <=> dGTP. ATP + dGDP <=> ADP + dGTP (R01857, EC 2.7.4.6). Catalysed by nucleoside-diphosphate kinase: ndk.
5. New starting compound: CDP <=> dCDP. dCDP + Thioredoxin disulfide + H2O <=> Thioredoxin + CDP (R02024, EC 1.17.4.1). Catalysed by ribonucleoside-diphosphate reductase alpha chain: nrdA; ribonucleoside-diphosphate reductase beta chain: nrdB.
6. dCDP <=> dCTP. ATP + dCDP <=> ADP + dCTP (R02326, EC 2.7.4.6). Catalysed by nucleoside-diphosphate kinase: ndk.
7. New starting compound: UDP <=> dUDP. dUDP + Thioredoxin disulfide + H2O <=> Thioredoxin + UDP (R02018, EC 1.17.4.1). Catalysed by ribonucleoside-diphosphate reductase alpha chain: nrdA; ribonucleoside-diphosphate reductase beta chain: nrdB.
8. dUDP <=> dUTP. ATP + dUDP <=> ADP + dUTP (R02331, EC 2.7.4.6). Catalysed by nucleoside-diphosphate kinase: ndk.

## Gluconeogenesis, oxaloacetate => fructose-6P (module M00003, complete in this genome)
1. Oxaloacetate <=> Phosphoenolpyruvate. ATP + Oxaloacetate <=> ADP + Phosphoenolpyruvate + CO2 (R00341, EC 4.1.1.49). Catalysed by phosphoenolpyruvate carboxykinase (ATP): pckA (STH12_03851).
2. Phosphoenolpyruvate <=> 2-Phospho-D-glycerate. 2-Phospho-D-glycerate <=> Phosphoenolpyruvate + H2O (R00658, EC 4.2.1.11). Catalysed by enolase 1/2/3: eno (STH12_00575).
3. 2-Phospho-D-glycerate <=> 3-Phospho-D-glycerate (R01518, EC 5.4.2.12). Catalysed by 2,3-bisphosphoglycerate-independent phosphoglycerate mutase: gpmI (STH12_03715).
4. 3-Phospho-D-glycerate <=> 3-Phospho-D-glyceroyl phosphate. ATP + 3-Phospho-D-glycerate <=> ADP + 3-Phospho-D-glyceroyl phosphate (R01512, EC 2.7.2.3). Catalysed by phosphoglycerate kinase: pgk (STH12_02633).
5. 3-Phospho-D-glyceroyl phosphate <=> D-Glyceraldehyde 3-phosphate. D-Glyceraldehyde 3-phosphate + Orthophosphate + NAD+ <=> 3-Phospho-D-glyceroyl phosphate + NADH + H+ (R01061, EC 1.2.1.12). Catalysed by glyceraldehyde 3-phosphate dehydrogenase (phosphorylating): gap_1 (STH12_01488), gap_2 (STH12_01490).
6. D-Glyceraldehyde 3-phosphate <=> Glycerone phosphate (R01015, EC 5.3.1.1). Catalysed by triosephosphate isomerase (TIM): tpiA (STH12_00489).
7. Glycerone phosphate + D-Glyceraldehyde 3-phosphate <=> D-Fructose 1,6-bisphosphate. D-Fructose 1,6-bisphosphate <=> Glycerone phosphate + D-Glyceraldehyde 3-phosphate (R01068, EC 4.1.2.13). Catalysed by fructose-bisphosphate aldolase, class II: fda (STH12_02632).
8. D-Fructose 1,6-bisphosphate <=> D-Fructose 6-phosphate. D-Fructose 1,6-bisphosphate + H2O <=> D-Fructose 6-phosphate + Orthophosphate (R00762, EC 3.1.3.11). Catalysed by fructose-1,6-bisphosphatase I: fbp_1 (STH12_00131).

## Ubiquinone biosynthesis, O2-independent, prokaryotes, chorismate (+ polyprenyl-PP) => ubiquinol (module M00989, complete in this genome)
1. Chorismate <=> 4-Hydroxybenzoate. Reaction R01302 (ubiC), as in step 1 of module M00117.
2. 4-Hydroxybenzoate + all-trans-Polyprenyl diphosphate <=> 4-Hydroxy-3-polyprenylbenzoate. Reaction R05000 (ubiA), as in step 2 of module M00117.
3. 4-Hydroxy-3-polyprenylbenzoate <=> 2-Polyprenylphenol. Reaction R04985 (ubiD, STH12_00291), as in step 3 of module M00117.
4. 2-Polyprenylphenol <=> 2-Polyprenyl-6-hydroxyphenol. 2-Polyprenylphenol + Prephenate + Acceptor <=> 2-Polyprenyl-6-hydroxyphenol + Phenylpyruvate + CO2 + Reduced acceptor (R13439, EC 1.97.1.15). Catalysed by 2-(all-trans-polyprenyl)phenol 6-hydroxylase (prephenate) UbiU: yhbU_2 (STH12_00532); 2-(all-trans-polyprenyl)phenol 6-hydroxylase (prephenate) UbiV: STH12_00531.
5. 2-Polyprenyl-6-hydroxyphenol <=> 2-Polyprenyl-6-methoxyphenol. Reaction R08769 (ubiG), as in step 5 of module M00117.
6. 2-Polyprenyl-6-methoxyphenol <=> 2-Methoxy-6-all-trans-polyprenyl-1,4-benzoquinol. 2-Polyprenyl-6-methoxyphenol + Prephenate + Acceptor <=> 2-Methoxy-6-all-trans-polyprenyl-1,4-benzoquinol + Phenylpyruvate + CO2 + Reduced acceptor (R13440, EC 1.97.1.15). Catalysed by 2-(all-trans-polyprenyl)phenol 6-hydroxylase (prephenate) UbiU: yhbU_2; 2-(all-trans-polyprenyl)phenol 6-hydroxylase (prephenate) UbiV: STH12_00531.
7. 2-Methoxy-6-all-trans-polyprenyl-1,4-benzoquinol <=> 5-Methoxy-2-methyl-3-(all-trans-polyprenyl)benzene-1,4-diol. Reaction R09737 (ubiE_1), as in step 7 of module M00117.
8. 5-Methoxy-2-methyl-3-(all-trans-polyprenyl)benzene-1,4-diol <=> 3-Demethylubiquinol. 5-Methoxy-2-methyl-3-(all-trans-polyprenyl)benzene-1,4-diol + Prephenate + Acceptor <=> 3-Demethylubiquinol + Phenylpyruvate + CO2 + Reduced acceptor (R13441, EC 1.97.1.15). Catalysed by 2-(all-trans-polyprenyl)phenol 6-hydroxylase (prephenate) UbiU: yhbU_2; 2-(all-trans-polyprenyl)phenol 6-hydroxylase (prephenate) UbiV: STH12_00531.
9. 3-Demethylubiquinol <=> Ubiquinol. Reaction R12657 (ubiG), as in step 9 of module M00117.

## Methylcitrate cycle (module M00982, complete in this genome)
1. Oxaloacetate + Propanoyl-CoA <=> 2-Methylcitrate. 2-Methylcitrate + CoA <=> Propanoyl-CoA + Oxaloacetate + H2O (R00931, EC 2.3.3.5). Catalysed by 2-methylcitrate synthase: prpC.
2. 2-Methylcitrate <=> 2-Methyl-trans-aconitate. 2-Methylcitrate <=> 2-Methyl-trans-aconitate + H2O (R11263, EC 4.2.1.117). Catalysed by 2-methylcitrate dehydratase (2-methyl-trans-aconitate forming): acnA (STH12_03228).
3. 2-Methyl-trans-aconitate <=> (Z)-But-2-ene-1,2,3-tricarboxylate (R11264, EC 5.3.3.-). Catalysed by 2-methylaconitate isomerase: mii (STH12_03229).
4. (Z)-But-2-ene-1,2,3-tricarboxylate <=> (2S,3R)-3-Hydroxybutane-1,2,3-tricarboxylate. (2S,3R)-3-Hydroxybutane-1,2,3-tricarboxylate <=> (Z)-But-2-ene-1,2,3-tricarboxylate + H2O (R04425, EC 4.2.1.99). Catalysed by aconitate hydratase 2 / 2-methylisocitrate dehydratase: acnB.
5. (2S,3R)-3-Hydroxybutane-1,2,3-tricarboxylate <=> Succinate. (2S,3R)-3-Hydroxybutane-1,2,3-tricarboxylate <=> Pyruvate + Succinate (R00409, EC 4.1.3.30). Catalysed by isocitrate/methylisocitrate lyase: aceA (STH12_02158); methylisocitrate lyase: prpB (STH12_03226).
6. Succinate <=> Fumarate. Reaction R02164 (frdA, sdhA, sdhB, sdhC, sdhD, frdB, frdC_1, frdC_2), as in step 8 of module M00009.
7. Fumarate <=> (S)-Malate. Reaction R01082 (fumB), as in step 9 of module M00009.
8. (S)-Malate <=> Oxaloacetate. Reaction R00342 (mdh_1), as in step 10 of module M00009.

## Shikimate pathway, phosphoenolpyruvate + erythrose-4P => chorismate (module M00022, complete in this genome)
1. Phosphoenolpyruvate + D-Erythrose 4-phosphate <=> 2-Dehydro-3-deoxy-D-arabino-heptonate 7-phosphate. Phosphoenolpyruvate + D-Erythrose 4-phosphate + H2O <=> 2-Dehydro-3-deoxy-D-arabino-heptonate 7-phosphate + Orthophosphate (R01826, EC 2.5.1.54). Catalysed by 3-deoxy-7-phosphoheptulonate synthase: aroG_1 (STH12_00188), aroF (STH12_00423), aroG_2 (STH12_01798).
2. 2-Dehydro-3-deoxy-D-arabino-heptonate 7-phosphate <=> 3-Dehydroquinate. 2-Dehydro-3-deoxy-D-arabino-heptonate 7-phosphate <=> 3-Dehydroquinate + Orthophosphate (R03083, EC 4.2.3.4). Catalysed by 3-dehydroquinate synthase: aroB (STH12_03299).
3. 3-Dehydroquinate <=> 3-Dehydroshikimate. 3-Dehydroquinate <=> 3-Dehydroshikimate + H2O (R03084, EC 4.2.1.10). Catalysed by 3-dehydroquinate dehydratase II: aroQ (STH12_03110).
4. 3-Dehydroshikimate <=> Shikimate. Shikimate + NADP+ <=> 3-Dehydroshikimate + NADPH + H+ (R02413, EC 1.1.1.25). Catalysed by shikimate dehydrogenase: aroE (STH12_03704).
5. Shikimate <=> Shikimate 3-phosphate. ATP + Shikimate <=> ADP + Shikimate 3-phosphate (R02412, EC 2.7.1.71). Catalysed by shikimate kinase: aroK_2 (STH12_03300).
6. Shikimate 3-phosphate <=> 5-O-(1-Carboxyvinyl)-3-phosphoshikimate. Phosphoenolpyruvate + Shikimate 3-phosphate <=> Orthophosphate + 5-O-(1-Carboxyvinyl)-3-phosphoshikimate (R03460, EC 2.5.1.19). Catalysed by 3-phosphoshikimate 1-carboxyvinyltransferase: aroA (STH12_01411).
7. 5-O-(1-Carboxyvinyl)-3-phosphoshikimate <=> Chorismate. 5-O-(1-Carboxyvinyl)-3-phosphoshikimate <=> Chorismate + Orthophosphate (R01714, EC 4.2.3.5). Catalysed by chorismate synthase: aroC (STH12_01895).

## Pyridoxal phosphate biosynthesis, erythrose-4P => pyridoxal-P (module M00124, complete in this genome)
1. D-Erythrose 4-phosphate <=> 4-Phospho-D-erythronate. D-Erythrose 4-phosphate + NAD+ + H2O <=> 4-Phospho-D-erythronate + NADH + H+ (R01825, EC 1.2.1.72). Catalysed by D-erythrose 4-phosphate dehydrogenase: epd (STH12_02634).
2. 4-Phospho-D-erythronate <=> 2-Oxo-3-hydroxy-4-phosphobutanoate. 4-Phospho-D-erythronate + NAD+ <=> 2-Oxo-3-hydroxy-4-phosphobutanoate + NADH + H+ (R04210, EC 1.1.1.290). Catalysed by erythronate-4-phosphate dehydrogenase: pdxB (STH12_01889).
3. 2-Oxo-3-hydroxy-4-phosphobutanoate <=> O-Phospho-4-hydroxy-L-threonine. O-Phospho-4-hydroxy-L-threonine + 2-Oxoglutarate <=> 2-Oxo-3-hydroxy-4-phosphobutanoate + L-Glutamate (R05085, EC 2.6.1.52). Catalysed by phosphoserine aminotransferase: serC (STH12_01409).
4. O-Phospho-4-hydroxy-L-threonine <=> 2-Amino-3-oxo-4-phosphonooxybutyrate. O-Phospho-4-hydroxy-L-threonine + NAD+ <=> 2-Amino-3-oxo-4-phosphonooxybutyrate + NADH + H+ (R05681, EC 1.1.1.262). Catalysed by 4-hydroxythreonine-4-phosphate dehydrogenase: pdxA (STH12_02696).
5. 2-Amino-3-oxo-4-phosphonooxybutyrate <=> 3-Amino-2-oxopropyl phosphate. 2-Amino-3-oxo-4-phosphonooxybutyrate <=> 3-Amino-2-oxopropyl phosphate + CO2 (R07406, EC 1.1.1.262). Catalysed by 4-hydroxythreonine-4-phosphate dehydrogenase: pdxA.
6. 3-Amino-2-oxopropyl phosphate <=> Pyridoxine phosphate. 3-Amino-2-oxopropyl phosphate + 1-Deoxy-D-xylulose 5-phosphate <=> Pyridoxine phosphate + Orthophosphate + 2 H2O (R05838, EC 2.6.99.2). Catalysed by pyridoxine 5-phosphate synthase: pdxJ (STH12_00413).
7. Pyridoxine phosphate <=> Pyridoxal phosphate. Pyridoxine phosphate + Oxygen <=> Hydrogen peroxide + Pyridoxal phosphate (R00278, EC 1.4.3.5). Catalysed by pyridoxamine 5'-phosphate oxidase: pdxH (STH12_01650).

## UDP-MurNAc biosynthesis, Fru-6P => UDP-MurNAc (module M00995, complete in this genome)
1. D-Fructose 6-phosphate <=> D-Glucosamine 6-phosphate. L-Glutamine + D-Fructose 6-phosphate <=> L-Glutamate + D-Glucosamine 6-phosphate (R00768, EC 2.6.1.16). Catalysed by glutamine---fructose-6-phosphate transaminase (isomerizing): glmS_1 (STH12_00475), glmS_2 (STH12_03630).
2. D-Glucosamine 6-phosphate <=> alpha-D-Glucosamine 1-phosphate. alpha-D-Glucosamine 1-phosphate <=> D-Glucosamine 6-phosphate (R02060, EC 5.4.2.10). Catalysed by phosphoglucosamine mutase: glmM_1 (STH12_00488), glmM_2 (STH12_02007).
3. alpha-D-Glucosamine 1-phosphate <=> N-Acetyl-alpha-D-glucosamine 1-phosphate. Acetyl-CoA + alpha-D-Glucosamine 1-phosphate <=> CoA + N-Acetyl-alpha-D-glucosamine 1-phosphate (R05332, EC 2.3.1.157). Catalysed by bifunctional UDP-N-acetylglucosamine pyrophosphorylase / glucosamine-1-phosphate N-acetyltransferase: glmU_1 (STH12_03633).
4. N-Acetyl-alpha-D-glucosamine 1-phosphate <=> UDP-N-acetyl-alpha-D-glucosamine. UTP + N-Acetyl-alpha-D-glucosamine 1-phosphate <=> Diphosphate + UDP-N-acetyl-alpha-D-glucosamine (R00416, EC 2.7.7.23). Catalysed by bifunctional UDP-N-acetylglucosamine pyrophosphorylase / glucosamine-1-phosphate N-acetyltransferase: glmU_1.
5. UDP-N-acetyl-alpha-D-glucosamine <=> UDP-N-acetyl-3-(1-carboxyvinyl)-D-glucosamine. Phosphoenolpyruvate + UDP-N-acetyl-alpha-D-glucosamine <=> UDP-N-acetyl-3-(1-carboxyvinyl)-D-glucosamine + Orthophosphate (R00660, EC 2.5.1.7). Catalysed by UDP-N-acetylglucosamine 1-carboxyvinyltransferase: murA (STH12_02996).
6. UDP-N-acetyl-3-(1-carboxyvinyl)-D-glucosamine <=> UDP-N-acetylmuramate. UDP-N-acetylmuramate + NAD+ <=> UDP-N-acetyl-3-(1-carboxyvinyl)-D-glucosamine + NADH + H+ (R03191, EC 1.3.1.98). Catalysed by UDP-N-acetylmuramate dehydrogenase: murB (STH12_03891). Alternatively: UDP-N-acetylmuramate + NADP+ <=> UDP-N-acetyl-3-(1-carboxyvinyl)-D-glucosamine + NADPH + H+ (R03192, EC 1.3.1.98). Catalysed by UDP-N-acetylmuramate dehydrogenase: murB.

## CMP-8eLeg5Ac7Ac biosynthesis, UDP-GlcNAc => CMP-8eLeg5Ac7Ac (module M01008, complete in this genome)
1. UDP-N-acetyl-alpha-D-glucosamine <=> UDP-2-acetamido-2,6-dideoxy-beta-L-arabino-hexos-4-ulose. UDP-N-acetyl-alpha-D-glucosamine <=> UDP-2-acetamido-2,6-dideoxy-beta-L-arabino-hexos-4-ulose + H2O (R09697, EC 4.2.1.115). Catalysed by UDP-N-acetylglucosamine 4,6-dehydratase: pseB (STH12_02114); UDP-N-acetylglucosamine 4,6-dehydratase: pglF_2 (STH12_02028).
2. UDP-2-acetamido-2,6-dideoxy-beta-L-arabino-hexos-4-ulose <=> UDP-4-amino-4,6-dideoxy-N-acetyl-beta-L-idosamine. UDP-2-acetamido-2,6-dideoxy-beta-L-arabino-hexos-4-ulose + L-Glutamate <=> UDP-4-amino-4,6-dideoxy-N-acetyl-beta-L-idosamine + 2-Oxoglutarate (R12606, EC 2.6.1.-). Catalysed by UDP-4-amino-4,6-dideoxy-N-acetyl-beta-L-idosamine transaminase / UDP-N-acetylbacillosamine transaminase: pglE (STH12_02027).
3. UDP-4-amino-4,6-dideoxy-N-acetyl-beta-L-idosamine <=> UDP-2,4-diacetamido-2,4,6-trideoxy-beta-L-idose. UDP-4-amino-4,6-dideoxy-N-acetyl-beta-L-idosamine + Acetyl-CoA <=> UDP-2,4-diacetamido-2,4,6-trideoxy-beta-L-idose + CoA (R12561, EC 2.3.1.-). Catalysed by UDP-4-amino-4,6-dideoxy-N-acetyl-beta-L-idosamine acetyltransferase: epsM_1 (STH12_02024).
4. UDP-2,4-diacetamido-2,4,6-trideoxy-beta-L-idose <=> UDP-2,4-diacetamido-2,4,6-trideoxy-beta-L-gulose (R12563, EC 5.1.3.-). Catalysed by UDP-2,4-diacetamido-2,4,6-trideoxy-beta-L-idose 2-epimerase: legG (STH12_02026).
5. UDP-2,4-diacetamido-2,4,6-trideoxy-beta-L-gulose <=> 2,4-Diacetamido-2,4,6-trideoxy-beta-L-gulose. UDP-2,4-diacetamido-2,4,6-trideoxy-beta-L-gulose + H2O <=> 2,4-Diacetamido-2,4,6-trideoxy-beta-L-gulose + UDP (R12564, EC 3.6.1.-). Catalysed by UDP-2,4-diacetamido-2,4,6-trideoxy-beta-L-gulopyranose hydrolase / UDP-2-acetamido-4-(D-alanylamino)-2,4,6-trideoxy-alpha-D-mannopyranose hydrolase: hddC_1 (STH12_02023).
6. 2,4-Diacetamido-2,4,6-trideoxy-beta-L-gulose <=> 5,7-Diacetamido-3,5,7,9-tetradeoxy-L-glycero-D-galacto-non-2-ulosonic acid. 2,4-Diacetamido-2,4,6-trideoxy-beta-L-gulose + Phosphoenolpyruvate + H2O <=> 5,7-Diacetamido-3,5,7,9-tetradeoxy-L-glycero-D-galacto-non-2-ulosonic acid + Orthophosphate (R12565, EC 2.5.1.-). Catalysed by 2,4-diacetamido-2,4,6-trideoxy-beta-L-gulose transferase: legI_1 (STH12_02025).
7. 5,7-Diacetamido-3,5,7,9-tetradeoxy-L-glycero-D-galacto-non-2-ulosonic acid <=> CMP-5,7-diacetamido-3,5,7,9-tetradeoxy-L-glycero-D-galacto-non-2-ulosonic acid. CTP + 5,7-Diacetamido-3,5,7,9-tetradeoxy-L-glycero-D-galacto-non-2-ulosonic acid <=> CMP-5,7-diacetamido-3,5,7,9-tetradeoxy-L-glycero-D-galacto-non-2-ulosonic acid + Diphosphate (R12568, EC 2.7.7.-). Catalysed by N,N'-diacetyl-8-epilegionaminate cytidylyltransferase: legF (STH12_02021).

## Tryptophan biosynthesis, chorismate => tryptophan (module M00023, complete in this genome)
1. Chorismate <=> Anthranilate. Chorismate + Ammonia <=> Anthranilate + Pyruvate + H2O (R00985, EC 4.1.3.27). Catalysed by anthranilate synthase component I: trpE (STH12_01864); anthranilate synthase component II: trpG (STH12_01865). Alternatively: Chorismate + L-Glutamine <=> Anthranilate + Pyruvate + L-Glutamate (R00986, EC 4.1.3.27). Catalysed by anthranilate synthase component I: trpE; anthranilate synthase component II: trpG.
2. Anthranilate <=> N-(5-Phospho-D-ribosyl)anthranilate. N-(5-Phospho-D-ribosyl)anthranilate + Diphosphate <=> Anthranilate + 5-Phospho-alpha-D-ribose 1-diphosphate (R01073, EC 2.4.2.18). Catalysed by anthranilate phosphoribosyltransferase: trpGD (STH12_01866).
3. N-(5-Phospho-D-ribosyl)anthranilate <=> 1-(2-Carboxyphenylamino)-1-deoxy-D-ribulose 5-phosphate (R03509, EC 5.3.1.24). Catalysed by indole-3-glycerol phosphate synthase / phosphoribosylanthranilate isomerase: trpC (STH12_01867).
4. 1-(2-Carboxyphenylamino)-1-deoxy-D-ribulose 5-phosphate <=> Indoleglycerol phosphate. 1-(2-Carboxyphenylamino)-1-deoxy-D-ribulose 5-phosphate <=> Indoleglycerol phosphate + CO2 + H2O (R03508, EC 4.1.1.48). Catalysed by indole-3-glycerol phosphate synthase / phosphoribosylanthranilate isomerase: trpC.
5. Indoleglycerol phosphate <=> L-Tryptophan. L-Serine + Indoleglycerol phosphate <=> L-Tryptophan + D-Glyceraldehyde 3-phosphate + H2O (R02722, EC 4.2.1.20). Catalysed by tryptophan synthase alpha chain: trpA (STH12_01869); tryptophan synthase beta chain: trpB (STH12_01868).

## Glyoxylate cycle (module M00012, complete in this genome)
1. Acetyl-CoA + Oxaloacetate <=> Citrate. Reaction R00351 (gltA_1, prpC), as in step 1 of module M00009.
2. Citrate <=> cis-Aconitate. Reaction R01325 (acnB), as in step 2 of module M00009.
3. cis-Aconitate <=> Isocitrate. Reaction R01900 (acnB), as in step 2 of module M00009.
4. Isocitrate <=> Glyoxylate. Isocitrate <=> Succinate + Glyoxylate (R00479, EC 4.1.3.1). Catalysed by isocitrate/methylisocitrate lyase: aceA.
5. Acetyl-CoA + Glyoxylate <=> (S)-Malate. (S)-Malate + CoA <=> Acetyl-CoA + H2O + Glyoxylate (R00472, EC 2.3.3.9). Catalysed by malate synthase: aceB (STH12_02159).
6. (S)-Malate <=> Oxaloacetate. Reaction R00342 (mdh_1), as in step 10 of module M00009.

## Pyrimidine deoxyribonucleotide biosynthesis, UDP => dTTP (module M00938, complete in this genome)
1. UDP <=> dUDP. Reaction R02018 (nrdA, nrdB), as in step 7 of module M00053.
2. dUDP <=> dUTP. Reaction R02331 (ndk), as in step 8 of module M00053.
3. dUTP <=> dUMP. dUTP + H2O <=> dUMP + Diphosphate (R02100, EC 3.6.1.23). Catalysed by dUTP diphosphatase: dut (STH12_04013).
4. dUMP <=> dTMP. dUMP + 5,10-Methylenetetrahydrofolate <=> Dihydrofolate + dTMP (R02101, EC 2.1.1.45). Catalysed by thymidylate synthase: thyA (STH12_00397).
5. dTMP <=> dTDP. ATP + dTMP <=> ADP + dTDP (R02094, EC 2.7.4.9). Catalysed by dTMP kinase: tmk (STH12_01738).
6. dTDP <=> dTTP. ATP + dTDP <=> ADP + dTTP (R02093, EC 2.7.4.6). Catalysed by nucleoside-diphosphate kinase: ndk.

## Ornithine biosynthesis, glutamate => ornithine (module M00028, complete in this genome)
1. L-Glutamate <=> N-Acetyl-L-glutamate. Acetyl-CoA + L-Glutamate <=> CoA + N-Acetyl-L-glutamate (R00259, EC 2.3.1.1). Catalysed by amino-acid N-acetyltransferase: argA (STH12_04018).
2. N-Acetyl-L-glutamate <=> N-Acetyl-L-glutamate 5-phosphate. ATP + N-Acetyl-L-glutamate <=> ADP + N-Acetyl-L-glutamate 5-phosphate (R02649, EC 2.7.2.8). Catalysed by acetylglutamate kinase: argB (STH12_03963).
3. N-Acetyl-L-glutamate 5-phosphate <=> N-Acetyl-L-glutamate 5-semialdehyde. N-Acetyl-L-glutamate 5-semialdehyde + Orthophosphate + NADP+ <=> N-Acetyl-L-glutamate 5-phosphate + NADPH + H+ (R03443, EC 1.2.1.38). Catalysed by N-acetyl-gamma-glutamyl-phosphate reductase: argC (STH12_03962).
4. N-Acetyl-L-glutamate 5-semialdehyde <=> N-Acetylornithine. N-Acetylornithine + 2-Oxoglutarate <=> N-Acetyl-L-glutamate 5-semialdehyde + L-Glutamate (R02283, EC 2.6.1.11). Catalysed by acetylornithine/N-succinyldiaminopimelate aminotransferase: aruC_1, aruC_2.
5. N-Acetylornithine <=> L-Ornithine. N-Acetylornithine + H2O <=> Acetate + L-Ornithine (R00669, EC 3.5.1.16). Catalysed by acetylornithine deacetylase: argE (STH12_03961).

## Guanine ribonucleotide biosynthesis, IMP => GDP,GTP (module M00050, complete in this genome)
1. IMP <=> Xanthosine 5'-phosphate. IMP + NAD+ + H2O <=> Xanthosine 5'-phosphate + NADH + H+ (R01130, EC 1.1.1.205). Catalysed by IMP dehydrogenase: guaB_2 (STH12_02137).
2. Xanthosine 5'-phosphate <=> GMP. ATP + Xanthosine 5'-phosphate + Ammonia <=> AMP + Diphosphate + GMP (R01230, EC 6.3.5.2). Catalysed by GMP synthase (glutamine-hydrolysing): guaA (STH12_02136). Alternatively: ATP + Xanthosine 5'-phosphate + L-Glutamine + H2O <=> AMP + Diphosphate + GMP + L-Glutamate (R01231, EC 6.3.5.2). Catalysed by GMP synthase (glutamine-hydrolysing): guaA.
3. GMP <=> GDP. ATP + GMP <=> ADP + GDP (R00332, EC 2.7.4.8). Catalysed by guanylate kinase: gmk (STH12_03975).
4. GDP <=> GTP. ATP + GDP <=> ADP + GTP (R00330, EC 2.7.4.6). Catalysed by nucleoside-diphosphate kinase: ndk.

## Pyrimidine ribonucleotide biosynthesis, UMP => UDP/UTP,CDP/CTP (module M00052, complete in this genome)
1. UMP <=> UDP. ATP + UMP <=> ADP + UDP (R00158, EC 2.7.4.22). Catalysed by uridylate kinase: pyrH (STH12_00696).
2. UDP <=> UTP. ATP + UDP <=> ADP + UTP (R00156, EC 2.7.4.6). Catalysed by nucleoside-diphosphate kinase: ndk.
3. UTP <=> CTP. ATP + UTP + Ammonia <=> ADP + Orthophosphate + CTP (R00571, EC 6.3.4.2). Catalysed by CTP synthase: pyrG (STH12_00574). Alternatively: ATP + UTP + L-Glutamine + H2O <=> ADP + Orthophosphate + CTP + L-Glutamate (R00573, EC 6.3.4.2). Catalysed by CTP synthase: pyrG.
4. CTP <=> CDP. ATP + CDP <=> ADP + CTP (R00570, EC 2.7.4.6). Catalysed by nucleoside-diphosphate kinase: ndk.
